Pathway: Metabolic pathways - Gloeobacter morelensis (part 3 of 6)
KEGG pathway gml01100
Organism: Gloeobacter morelensis (Prokaryotes > Bacteria > Cyanobacteriota > Gloeobacter)
Projected from a reference pathway through KEGG orthologs, so not all of it need apply to this organism.

## Citrate cycle (TCA cycle, Krebs cycle) (module M00009, partly present)
(5) [Dihydrolipoyllysine-residue succinyltransferase] S-succinyldihydrolipoyllysine => Succinyl-CoA + Enzyme N6-(dihydrolipoyl)lysine. Reaction R02570. No gene is listed for this step.
(6) Enzyme N6-(dihydrolipoyl)lysine <=> Enzyme N6-(lipoyl)lysine. Enzyme N6-(dihydrolipoyl)lysine + NAD+ <=> Enzyme N6-(lipoyl)lysine + NADH + H+ (R07618, EC 1.8.1.4). Catalysed by dihydrolipoyl dehydrogenase: lpdA.
(7) Succinyl-CoA <=> Succinate. Reaction R00405 or R00432 or R00727 or R10343. No gene is listed for this step.
(8) Succinate <=> Fumarate. Quinone + Succinate <=> Hydroquinone + Fumarate (R02164, EC 1.3.5.1). Catalysed by succinate dehydrogenase flavoprotein subunit: ISF26_21520; succinate dehydrogenase iron-sulfur subunit: ISF26_20390.
(9) Fumarate <=> (S)-Malate. Reaction R01082. No gene is listed for this step.
(10) (S)-Malate <=> Oxaloacetate. Reaction R00342 (mdh), as in step 2 of module M00168.

## Cobalamin biosynthesis, anaerobic, uroporphyrinogen III => sirohydrochlorin => cobyrinate a,c-diamide (module M00924, partly present)
(1) Uroporphyrinogen III <=> Precorrin 2. 2 S-Adenosyl-L-methionine + Uroporphyrinogen III <=> 2 S-Adenosyl-L-homocysteine + Precorrin 2 (R03194, EC 2.1.1.107). Catalysed by uroporphyrin-III C-methyltransferase: cobA (ISF26_22210); uroporphyrinogen III methyltransferase / synthase: cobA.
(2) Precorrin 2 <=> Sirohydrochlorin. Reaction R03947. No gene is listed for this step.
(3) Sirohydrochlorin <=> Cobalt-sirohydrochlorin. Sirohydrochlorin + Cobalt ion <=> Cobalt-sirohydrochlorin + 2 H+ (R05807, EC 4.99.1.3). Catalysed by sirohydrochlorin cobaltochelatase: ISF26_13315.
(4) Cobalt-sirohydrochlorin <=> Cobalt-factor III. Cobalt-sirohydrochlorin + S-Adenosyl-L-methionine <=> Cobalt-factor III + S-Adenosyl-L-homocysteine (R05808, EC 2.1.1.151). Catalysed by precorrin-2/cobalt-factor-2 C20-methyltransferase: ISF26_06730.
(5) Cobalt-factor III <=> Cobalt-precorrin 4. S-Adenosyl-L-methionine + Cobalt-factor III + Reduced acceptor <=> S-Adenosyl-L-homocysteine + Cobalt-precorrin 4 + Acceptor (R11580, EC 2.1.1.272). Catalysed by cobalt-precorrin 5A hydrolase / cobalt-factor III methyltransferase / precorrin-3B C17-methyltransferase: cobJ (ISF26_22805).
(6) Cobalt-precorrin 4 <=> Cobalt-precorrin 5A. Cobalt-precorrin 4 + S-Adenosyl-L-methionine <=> Cobalt-precorrin 5A + S-Adenosyl-L-homocysteine (R05810, EC 2.1.1.271). Catalysed by precorrin-4/cobalt-precorrin-4 C11-methyltransferase: cobM (ISF26_16870).
(7) Cobalt-precorrin 5A <=> Cobalt-precorrin 5B. Cobalt-precorrin 5A + H2O <=> Cobalt-precorrin 5B + Acetaldehyde (R07772, EC 3.7.1.12). Catalysed by cobalt-precorrin 5A hydrolase / cobalt-factor III methyltransferase / precorrin-3B C17-methyltransferase: cobJ.
(8) Cobalt-precorrin 5B <=> Cobalt-precorrin 6. Cobalt-precorrin 5B + S-Adenosyl-L-methionine <=> Cobalt-precorrin 6 + S-Adenosyl-L-homocysteine (R07773, EC 2.1.1.195). Catalysed by cobalt-precorrin-5B (C1)-methyltransferase: ISF26_04290.
(9) Cobalt-precorrin 6 <=> Cobalt-dihydro-precorrin 6. Reaction R05812. No gene is listed for this step.
(10) Cobalt-dihydro-precorrin 6 <=> Cobalt-precorrin 7. Cobalt-dihydro-precorrin 6 + S-Adenosyl-L-methionine <=> Cobalt-precorrin 7 + S-Adenosyl-L-homocysteine + CO2 (R07774, EC 2.1.1.196). Catalysed by precorrin-6B C5,15-methyltransferase / cobalt-precorrin-6B C5,C15-methyltransferase: cbiE (ISF26_06735); cobalt-precorrin-6B (C15)-methyltransferase: cbiT (ISF26_06015).
(11) Cobalt-precorrin 7 <=> Cobalt-precorrin 8. Cobalt-precorrin 7 + S-Adenosyl-L-methionine <=> Cobalt-precorrin 8 + S-Adenosyl-L-homocysteine (R07775, EC 2.1.1.289). Catalysed by precorrin-6B C5,15-methyltransferase / cobalt-precorrin-6B C5,C15-methyltransferase: cbiE.
(12) Cobalt-precorrin 8 <=> Cobyrinate (R05814, EC 5.4.99.60). Catalysed by precorrin-8X/cobalt-precorrin-8 methylmutase: ISF26_06775.
(13) Cobyrinate <=> Cob(II)yrinate a,c diamide. Cobyrinate + 2 L-Glutamine + 2 ATP + 2 H2O <=> Cob(II)yrinate a,c diamide + 2 L-Glutamate + 2 ADP + 2 Orthophosphate (R05815, EC 6.3.5.11). Catalysed by cobyrinic acid a,c-diamide synthase: ISF26_18505.

## Tocopherol/tocotorienol biosynthesis, homogentisate + phytyl/geranylgeranyl-PP => tocopherol/tocotorienol (module M00112, partly present)
(1) Phytyl diphosphate + Homogentisate <=> 2-Methyl-6-phytylquinol. Phytyl diphosphate + Homogentisate <=> 2-Methyl-6-phytylquinol + Diphosphate + CO2 (R07500, EC 2.5.1.115). Catalysed by homogentisate phytyltransferase / homogentisate geranylgeranyltransferase: ISF26_11285.
(2) 2-Methyl-6-phytylquinol <=> 2,3-Dimethyl-5-phytylquinol. Reaction R07501. No gene is listed for this step.
(3) 2,3-Dimethyl-5-phytylquinol <=> gamma-Tocopherol (R07502, EC 5.5.1.24). Catalysed by tocopherol cyclase: ISF26_14305.
(4) gamma-Tocopherol <=> alpha-Tocopherol. S-Adenosyl-L-methionine + gamma-Tocopherol <=> S-Adenosyl-L-homocysteine + alpha-Tocopherol (R07236, EC 2.1.1.95). Catalysed by tocopherol O-methyltransferase: ISF26_14310.
(5) From the product of step 1: 2-Methyl-6-phytylquinol <=> delta-Tocopherol (R07503, EC 5.5.1.24). Catalysed by tocopherol cyclase: ISF26_14305.
(6) delta-Tocopherol <=> beta-Tocopherol. delta-Tocopherol + S-Adenosyl-L-methionine <=> beta-Tocopherol + S-Adenosyl-L-homocysteine (R07504, EC 2.1.1.95). Catalysed by tocopherol O-methyltransferase: ISF26_14310.
(7) From the substrate of step 1: Geranylgeranyl diphosphate + Homogentisate <=> 6-Geranylgeranyl-2-methylbenzene-1,4-diol. Geranylgeranyl diphosphate + Homogentisate <=> Diphosphate + 6-Geranylgeranyl-2-methylbenzene-1,4-diol + CO2 (R10708, EC 2.5.1.116). Catalysed by homogentisate phytyltransferase / homogentisate geranylgeranyltransferase: ISF26_11285.
(8) 6-Geranylgeranyl-2-methylbenzene-1,4-diol <=> 6-Geranylgeranyl-2,3-dimethylbenzene-1,4-diol. Reaction R10710. No gene is listed for this step.
(9) 6-Geranylgeranyl-2,3-dimethylbenzene-1,4-diol <=> gamma-Tocotrienol. gamma-Tocotrienol <=> 6-Geranylgeranyl-2,3-dimethylbenzene-1,4-diol (R10624, EC 5.5.1.24). Catalysed by tocopherol cyclase: ISF26_14305.
(10) gamma-Tocotrienol <=> alpha-Tocotrienol. S-Adenosyl-L-methionine + gamma-Tocotrienol <=> S-Adenosyl-L-homocysteine + alpha-Tocotrienol (R10491, EC 2.1.1.95). Catalysed by tocopherol O-methyltransferase: ISF26_14310.
(11) From the product of step 7: 6-Geranylgeranyl-2-methylbenzene-1,4-diol <=> delta-Tocotrienol. delta-Tocotrienol <=> 6-Geranylgeranyl-2-methylbenzene-1,4-diol (R10623, EC 5.5.1.24). Catalysed by tocopherol cyclase: ISF26_14305.
(12) delta-Tocotrienol <=> beta-Tocotrienol. S-Adenosyl-L-methionine + delta-Tocotrienol <=> S-Adenosyl-L-homocysteine + beta-Tocotrienol (R10492, EC 2.1.1.95). Catalysed by tocopherol O-methyltransferase: ISF26_14310.

## Riboflavin biosynthesis, plants and bacteria, GTP => riboflavin/FMN/FAD (module M00125, partly present)
(1) GTP <=> 2,5-Diamino-6-(5-phospho-D-ribosylamino)pyrimidin-4(3H)-one. GTP + 4 H2O <=> Formate + 2,5-Diamino-6-(5-phospho-D-ribosylamino)pyrimidin-4(3H)-one + 2 Orthophosphate (R00425, EC 3.5.4.25). Catalysed by 3,4-dihydroxy 2-butanone 4-phosphate synthase / GTP cyclohydrolase II: ribA (ISF26_12320).
(2) 2,5-Diamino-6-(5-phospho-D-ribosylamino)pyrimidin-4(3H)-one <=> 5-Amino-6-(5'-phosphoribosylamino)uracil. 2,5-Diamino-6-(5-phospho-D-ribosylamino)pyrimidin-4(3H)-one + H2O <=> 5-Amino-6-(5'-phosphoribosylamino)uracil + Ammonia (R03459, EC 3.5.4.26). Catalysed by diaminohydroxyphosphoribosylaminopyrimidine deaminase / 5-amino-6-(5-phosphoribosylamino)uracil reductase: ribD (ISF26_12895).
(3) 5-Amino-6-(5'-phosphoribosylamino)uracil <=> 5-Amino-6-(5'-phospho-D-ribitylamino)uracil. 5-Amino-6-(5'-phospho-D-ribitylamino)uracil + NADP+ <=> 5-Amino-6-(5'-phosphoribosylamino)uracil + NADPH + H+ (R03458, EC 1.1.1.193). Catalysed by diaminohydroxyphosphoribosylaminopyrimidine deaminase / 5-amino-6-(5-phosphoribosylamino)uracil reductase: ribD.
(4) 5-Amino-6-(5'-phospho-D-ribitylamino)uracil <=> 5-Amino-6-(1-D-ribitylamino)uracil. Reaction R07280. No gene is listed for this step.
(5) New starting compound: D-Ribulose 5-phosphate <=> L-3,4-Dihydroxybutan-2-one 4-phosphate. D-Ribulose 5-phosphate <=> L-3,4-Dihydroxybutan-2-one 4-phosphate + Formate (R07281, EC 4.1.99.12). Catalysed by 3,4-dihydroxy 2-butanone 4-phosphate synthase / GTP cyclohydrolase II: ribA.
(6) 5-Amino-6-(1-D-ribitylamino)uracil + L-3,4-Dihydroxybutan-2-one 4-phosphate <=> 6,7-Dimethyl-8-(D-ribityl)lumazine. 5-Amino-6-(1-D-ribitylamino)uracil + L-3,4-Dihydroxybutan-2-one 4-phosphate <=> 6,7-Dimethyl-8-(D-ribityl)lumazine + 2 H2O + Orthophosphate (R04457, EC 2.5.1.78). Catalysed by 6,7-dimethyl-8-ribityllumazine synthase: ISF26_11015.
(7) 6,7-Dimethyl-8-(D-ribityl)lumazine <=> Riboflavin. 2 6,7-Dimethyl-8-(D-ribityl)lumazine <=> Riboflavin + 5-Amino-6-(1-D-ribitylamino)uracil (R00066, EC 2.5.1.9). Catalysed by riboflavin synthase: ISF26_01905.
(8) Riboflavin <=> FMN. ATP + Riboflavin <=> ADP + FMN (R00549, EC 2.7.1.26). Catalysed by riboflavin kinase / FMN adenylyltransferase: ISF26_08150.
(9) FMN <=> FAD. ATP + FMN <=> Diphosphate + FAD (R00161, EC 2.7.7.2). Catalysed by riboflavin kinase / FMN adenylyltransferase: ISF26_08150.

## Deoxyribonucleotide biosynthesis, ADP/GDP/CDP/UDP => dATP/dGTP/dCTP/dUTP (module M00053, partly present)
(1) ADP <=> dADP. dADP + Thioredoxin disulfide + H2O <=> Thioredoxin + ADP (R02017, EC 1.17.4.1). Catalysed by ribonucleoside-diphosphate reductase alpha chain: ISF26_03915.
(2) dADP <=> dATP. ATP + dADP <=> ADP + dATP (R01137, EC 2.7.4.6). Catalysed by nucleoside-diphosphate kinase: ndk.
(3) New starting compound: GDP <=> dGDP. dGDP + Thioredoxin disulfide + H2O <=> GDP + Thioredoxin (R02019, EC 1.17.4.1). Catalysed by ribonucleoside-diphosphate reductase alpha chain: ISF26_03915.
(4) dGDP <=> dGTP. ATP + dGDP <=> ADP + dGTP (R01857, EC 2.7.4.6). Catalysed by nucleoside-diphosphate kinase: ndk.
(5) New starting compound: CDP <=> dCDP. dCDP + Thioredoxin disulfide + H2O <=> Thioredoxin + CDP (R02024, EC 1.17.4.1). Catalysed by ribonucleoside-diphosphate reductase alpha chain: ISF26_03915.
(6) dCDP <=> dCTP. ATP + dCDP <=> ADP + dCTP (R02326, EC 2.7.4.6). Catalysed by nucleoside-diphosphate kinase: ndk.
(7) New starting compound: UDP <=> dUDP. dUDP + Thioredoxin disulfide + H2O <=> Thioredoxin + UDP (R02018, EC 1.17.4.1). Catalysed by ribonucleoside-diphosphate reductase alpha chain: ISF26_03915.
(8) dUDP <=> dUTP. ATP + dUDP <=> ADP + dUTP (R02331, EC 2.7.4.6). Catalysed by nucleoside-diphosphate kinase: ndk.

## Cobalamin biosynthesis, cobyrinate a,c-diamide => cobalamin (module M00122, partly present)
(1) Cob(II)yrinate a,c diamide <=> Adenosyl cobyrinate a,c diamide. 2 ATP + 2 Cob(II)yrinate a,c diamide + [Reduced NADPH---hemoprotein reductase] <=> 2 Triphosphate + 2 Adenosyl cobyrinate a,c diamide + [Oxidized NADPH---hemoprotein reductase] (R12184, EC 2.5.1.17). Catalysed by cob(I)alamin adenosyltransferase: ISF26_14925, ISF26_23845, ISF26_23940; cob(I)alamin adenosyltransferase: cobO (ISF26_06780), ISF26_19975.
(2) Adenosyl cobyrinate a,c diamide <=> Adenosyl cobyrinate hexaamide. Adenosyl cobyrinate a,c diamide + 4 L-Glutamine + 4 ATP + 4 H2O <=> Adenosyl cobyrinate hexaamide + 4 L-Glutamate + 4 Orthophosphate + 4 ADP (R05225, EC 6.3.5.10). Catalysed by adenosylcobyric acid synthase: ISF26_08395.
(3) Adenosyl cobyrinate hexaamide <=> Adenosyl cobinamide. ATP + Adenosyl cobyrinate hexaamide + (R)-1-Aminopropan-2-ol <=> ADP + Orthophosphate + Adenosyl cobinamide (R07302, EC 6.3.1.10). Catalysed by adenosylcobinamide-phosphate synthase: cobD (ISF26_09695).
(4) Adenosyl cobinamide <=> Adenosyl cobinamide phosphate. Adenosyl cobinamide + ATP <=> Adenosyl cobinamide phosphate + ADP (R05221, EC 2.7.1.156). Catalysed by adenosylcobinamide kinase / adenosylcobinamide-phosphate guanylyltransferase: cobU (ISF26_15595). Alternatively: Adenosyl cobinamide + GTP <=> Adenosyl cobinamide phosphate + GDP (R06558, EC 2.7.1.156). Catalysed by adenosylcobinamide kinase / adenosylcobinamide-phosphate guanylyltransferase: cobU.
Alternative to steps 3-4: Adenosyl cobyrinate hexaamide <=> Adenosyl cobinamide phosphate. Adenosyl cobyrinate hexaamide + D-1-Aminopropan-2-ol O-phosphate + ATP <=> Adenosyl cobinamide phosphate + ADP + Orthophosphate (R06529, EC 6.3.1.10). Catalysed by adenosylcobinamide-phosphate synthase: cobD.
(5) Adenosyl cobinamide phosphate <=> Adenosine-GDP-cobinamide. Adenosyl cobinamide phosphate + GTP <=> Adenosine-GDP-cobinamide + Diphosphate (R05222, EC 2.7.7.62). Catalysed by adenosylcobinamide kinase / adenosylcobinamide-phosphate guanylyltransferase: cobU.
(6) New starting compound: Dimethylbenzimidazole <=> N1-(5-Phospho-alpha-D-ribosyl)-5,6-dimethylbenzimidazole. Reaction R04148. No gene is listed for this step.
(7) N1-(5-Phospho-alpha-D-ribosyl)-5,6-dimethylbenzimidazole <=> alpha-Ribazole. Reaction R04594. No gene is listed for this step.
(8) Adenosine-GDP-cobinamide + alpha-Ribazole <=> Cobamide coenzyme. Cobamide coenzyme + GMP <=> Adenosine-GDP-cobinamide + alpha-Ribazole (R05223, EC 2.7.8.26). Catalysed by adenosylcobinamide-GDP ribazoletransferase: ISF26_18345.

## C5 isoprenoid biosynthesis, non-mevalonate pathway (module M00096, partly present)
(1) D-Glyceraldehyde 3-phosphate + Pyruvate <=> 1-Deoxy-D-xylulose 5-phosphate. Pyruvate + D-Glyceraldehyde 3-phosphate <=> 1-Deoxy-D-xylulose 5-phosphate + CO2 (R05636, EC 2.2.1.7). Catalysed by 1-deoxy-D-xylulose-5-phosphate synthase: ISF26_06230.
(2) 1-Deoxy-D-xylulose 5-phosphate <=> 2-C-Methyl-D-erythritol 4-phosphate. 2-C-Methyl-D-erythritol 4-phosphate + NADP+ <=> 1-Deoxy-D-xylulose 5-phosphate + NADPH + H+ (R05688, EC 1.1.1.267). Catalysed by 1-deoxy-D-xylulose-5-phosphate reductoisomerase: ISF26_11165.
(3) 2-C-Methyl-D-erythritol 4-phosphate <=> 4-(Cytidine 5'-diphospho)-2-C-methyl-D-erythritol. 2-C-Methyl-D-erythritol 4-phosphate + CTP <=> 4-(Cytidine 5'-diphospho)-2-C-methyl-D-erythritol + Diphosphate (R05633, EC 2.7.7.60). Catalysed by 2-C-methyl-D-erythritol 4-phosphate cytidylyltransferase: ISF26_03335.
(4) 4-(Cytidine 5'-diphospho)-2-C-methyl-D-erythritol <=> 2-Phospho-4-(cytidine 5'-diphospho)-2-C-methyl-D-erythritol. 4-(Cytidine 5'-diphospho)-2-C-methyl-D-erythritol + ATP <=> 2-Phospho-4-(cytidine 5'-diphospho)-2-C-methyl-D-erythritol + ADP (R05634, EC 2.7.1.148). Catalysed by 4-diphosphocytidyl-2-C-methyl-D-erythritol kinase: ISF26_05220.
(5) 2-Phospho-4-(cytidine 5'-diphospho)-2-C-methyl-D-erythritol <=> 2-C-Methyl-D-erythritol 2,4-cyclodiphosphate. 2-Phospho-4-(cytidine 5'-diphospho)-2-C-methyl-D-erythritol <=> 2-C-Methyl-D-erythritol 2,4-cyclodiphosphate + CMP (R05637, EC 4.6.1.12). Catalysed by 2-C-methyl-D-erythritol 2,4-cyclodiphosphate synthase: ISF26_07670.
(6) 2-C-Methyl-D-erythritol 2,4-cyclodiphosphate <=> 1-Hydroxy-2-methyl-2-butenyl 4-diphosphate. 2-C-Methyl-D-erythritol 2,4-cyclodiphosphate + 2 Reduced ferredoxin <=> 1-Hydroxy-2-methyl-2-butenyl 4-diphosphate + H2O + 2 Oxidized ferredoxin (R08689, EC 1.17.7.1). Catalysed by (E)-4-hydroxy-3-methylbut-2-enyl-diphosphate synthase: ispG (ISF26_02860). Alternatively: 1-Hydroxy-2-methyl-2-butenyl 4-diphosphate + H2O + Oxidized flavodoxin <=> 2-C-Methyl-D-erythritol 2,4-cyclodiphosphate + Reduced flavodoxin (R10859, EC 1.17.7.3). Catalysed by (E)-4-hydroxy-3-methylbut-2-enyl-diphosphate synthase: ispG.
(7) 1-Hydroxy-2-methyl-2-butenyl 4-diphosphate <=> Isopentenyl diphosphate. 1-Hydroxy-2-methyl-2-butenyl 4-diphosphate + 2 Reduced ferredoxin + 2 H+ <=> Isopentenyl diphosphate + 2 Oxidized ferredoxin + H2O (R05884, EC 1.17.7.4). Catalysed by 4-hydroxy-3-methylbut-2-en-1-yl diphosphate reductase: ISF26_20820.
(8) Isopentenyl diphosphate <=> Dimethylallyl diphosphate. Reaction R01123. No gene is listed for this step.

## Pimeloyl-ACP biosynthesis, BioC-BioH pathway, malonyl-ACP => pimeloyl-ACP (module M00572, partly present)
(1) Malonyl-[acyl-carrier protein] <=> Malonyl-[acp] methyl ester. Reaction R09543. No gene is listed for this step.
(2) Malonyl-[acp] methyl ester <=> 3-Ketoglutaryl-[acp] methyl ester. Malonyl-[acp] methyl ester + Malonyl-[acyl-carrier protein] <=> 3-Ketoglutaryl-[acp] methyl ester + CO2 + Acyl-carrier protein (R10115, EC 2.3.1.179). Catalysed by 3-oxoacyl-[acyl-carrier-protein] synthase II: fabF, ISF26_22940.
(3) 3-Ketoglutaryl-[acp] methyl ester <=> 3-Hydroxyglutaryl-[acp] methyl ester. 3-Ketoglutaryl-[acp] methyl ester + NADPH + H+ <=> 3-Hydroxyglutaryl-[acp] methyl ester + NADP+ (R10116, EC 1.1.1.100). Catalysed by 3-oxoacyl-[acyl-carrier protein] reductase: ISF26_08120, fabG.
(4) 3-Hydroxyglutaryl-[acp] methyl ester <=> Enoylglutaryl-[acp] methyl ester. 3-Hydroxyglutaryl-[acp] methyl ester <=> Enoylglutaryl-[acp] methyl ester + H2O (R10117, EC 4.2.1.59). Catalysed by 3-hydroxyacyl-[acyl-carrier-protein] dehydratase: fabZ.
(5) Enoylglutaryl-[acp] methyl ester <=> Glutaryl-[acp] methyl ester. Enoylglutaryl-[acp] methyl ester + NADPH + H+ <=> Glutaryl-[acp] methyl ester + NADP+ (R10118, EC 1.3.1.10). Catalysed by enoyl-[acyl-carrier protein] reductase I: fabI.
(6) Glutaryl-[acp] methyl ester <=> 3-Ketopimeloyl-[acp] methyl ester. Glutaryl-[acp] methyl ester + Malonyl-[acyl-carrier protein] <=> 3-Ketopimeloyl-[acp] methyl ester + CO2 + Acyl-carrier protein (R10119, EC 2.3.1.179). Catalysed by 3-oxoacyl-[acyl-carrier-protein] synthase II: fabF, ISF26_22940.
(7) 3-Ketopimeloyl-[acp] methyl ester <=> 3-Hydroxypimeloyl-[acp] methyl ester. 3-Ketopimeloyl-[acp] methyl ester + NADPH + H+ <=> 3-Hydroxypimeloyl-[acp] methyl ester + NADP+ (R10120, EC 1.1.1.100). Catalysed by 3-oxoacyl-[acyl-carrier protein] reductase: ISF26_08120, fabG.
(8) 3-Hydroxypimeloyl-[acp] methyl ester <=> Enoylpimeloyl-[acp] methyl ester. 3-Hydroxypimeloyl-[acp] methyl ester <=> Enoylpimeloyl-[acp] methyl ester + H2O (R10121, EC 4.2.1.59). Catalysed by 3-hydroxyacyl-[acyl-carrier-protein] dehydratase: fabZ.
(9) Enoylpimeloyl-[acp] methyl ester <=> Pimeloyl-[acyl-carrier protein] methyl ester. Enoylpimeloyl-[acp] methyl ester + NADPH + H+ <=> Pimeloyl-[acyl-carrier protein] methyl ester + NADP+ (R10122, EC 1.3.1.10). Catalysed by enoyl-[acyl-carrier protein] reductase I: fabI.
(10) Pimeloyl-[acyl-carrier protein] methyl ester <=> Pimeloyl-[acyl-carrier protein]. Reaction R09725. No gene is listed for this step.

## Heme biosynthesis, bacteria, glutamyl-tRNA => coproporphyrin III => heme (module M00926, partly present)
(1) L-Glutamyl-tRNA(Glu) <=> (S)-4-Amino-5-oxopentanoate. Reaction R04109 (ISF26_18630), as in step 2 of module M00121.
(2) (S)-4-Amino-5-oxopentanoate <=> 5-Aminolevulinate. Reaction R02272 (hemL), as in step 3 of module M00121.
(3) 5-Aminolevulinate <=> Porphobilinogen. Reaction R00036 (hemB), as in step 4 of module M00121.
(4) Porphobilinogen <=> Hydroxymethylbilane. Reaction R00084 (hemC), as in step 5 of module M00121.
(5) Hydroxymethylbilane <=> Uroporphyrinogen III. Reaction R03165 (cobA), as in step 6 of module M00121.
(6) Uroporphyrinogen III <=> Coproporphyrinogen III. Reaction R03197 (ISF26_21960), as in step 7 of module M00121.
(7) Coproporphyrinogen III <=> Coproporphyrin III. Coproporphyrinogen III + 3 Oxygen <=> Coproporphyrin III + 3 Hydrogen peroxide (R04178, EC 1.3.3.15). Catalysed by protoporphyrinogen/coproporphyrinogen III oxidase: hemG.
(8) Coproporphyrin III <=> Fe-coproporphyrin III. Fe-coproporphyrin III + 2 H+ <=> Coproporphyrin III + Fe2+ (R11329, EC 4.99.1.9). Catalysed by protoporphyrin/coproporphyrin ferrochelatase: ISF26_17410.
(9) Fe-coproporphyrin III <=> Heme. Reaction R11522. No gene is listed for this step.

## Cobalamin biosynthesis, aerobic, uroporphyrinogen III => precorrin 2 => cobyrinate a,c-diamide (module M00925, partly present)
(1) Uroporphyrinogen III <=> Precorrin 2. Reaction R03194 (cobA), as in step 1 of module M00924.
(2) Precorrin 2 <=> Precorrin 3A. S-Adenosyl-L-methionine + Precorrin 2 <=> S-Adenosyl-L-homocysteine + Precorrin 3A + H+ (R03948, EC 2.1.1.130). Catalysed by precorrin-2/cobalt-factor-2 C20-methyltransferase: ISF26_06730.
(3) Precorrin 3A <=> Precorrin 3B. Reaction R05217. No gene is listed for this step.
(4) Precorrin 3B <=> Precorrin 4. S-Adenosyl-L-methionine + Precorrin 3B <=> S-Adenosyl-L-homocysteine + Precorrin 4 (R05180, EC 2.1.1.131). Catalysed by cobalt-precorrin 5A hydrolase / cobalt-factor III methyltransferase / precorrin-3B C17-methyltransferase: cobJ.
(5) Precorrin 4 <=> Precorrin 5. S-Adenosyl-L-methionine + Precorrin 4 <=> S-Adenosyl-L-homocysteine + Precorrin 5 (R05181, EC 2.1.1.133). Catalysed by precorrin-4/cobalt-precorrin-4 C11-methyltransferase: cobM.
(6) Precorrin 5 <=> Precorrin 6X. Reaction R05219. No gene is listed for this step.
(7) Precorrin 6X <=> Precorrin 6Y. Reaction R05150. No gene is listed for this step.
(8) Precorrin 6Y <=> Precorrin 8X. 2 S-Adenosyl-L-methionine + Precorrin 6Y <=> 2 S-Adenosyl-L-homocysteine + Precorrin 8X + CO2 (R05149, EC 2.1.1.132). Catalysed by precorrin-6B C5,15-methyltransferase / cobalt-precorrin-6B C5,C15-methyltransferase: cbiE.
(9) Precorrin 8X <=> Hydrogenobyrinate (R05177, EC 5.4.99.61). Catalysed by precorrin-8X/cobalt-precorrin-8 methylmutase: ISF26_06775.
(10) Hydrogenobyrinate <=> Hydrogenobyrinate a,c diamide. Hydrogenobyrinate + 2 L-Glutamine + 2 ATP + 2 H2O <=> Hydrogenobyrinate a,c diamide + 2 Orthophosphate + 2 L-Glutamate + 2 ADP (R05224, EC 6.3.5.9). Catalysed by cobyrinic acid a,c-diamide synthase: ISF26_18505.
(11) Hydrogenobyrinate a,c diamide <=> Cob(II)yrinate a,c diamide. Hydrogenobyrinate a,c diamide + Cobalt ion + ATP + H2O <=> Cob(II)yrinate a,c diamide + Orthophosphate + ADP + H+ (R05227, EC 6.6.1.2). Catalysed by cobaltochelatase CobN: cobN (ISF26_02960).

## Methionine biosynthesis, aspartate => homoserine => methionine (module M00017, partly present)
(1) L-Aspartate <=> 4-Phospho-L-aspartate. Reaction R00480 (ISF26_08415), as in step 1 of module M00527.
(2) 4-Phospho-L-aspartate <=> L-Aspartate 4-semialdehyde. Reaction R02291 (ISF26_11595), as in step 2 of module M00527.
(3) L-Aspartate 4-semialdehyde <=> L-Homoserine. Reaction R01773 (ISF26_19860), as in step 3 of module M00018. Alternatively: Reaction R01775 (ISF26_19860), as in step 3 of module M00018.
(4) L-Homoserine <=> O-Succinyl-L-homoserine. Succinyl-CoA + L-Homoserine <=> CoA + O-Succinyl-L-homoserine (R01777, EC 2.3.1.46). Catalysed by homoserine O-acetyltransferase/O-succinyltransferase: ISF26_08760.
(5) O-Succinyl-L-homoserine <=> L-Cystathionine. Reaction R03260. No gene is listed for this step.
(6) From the product of step 3: L-Homoserine <=> O-Phospho-L-homoserine. Reaction R01771 (ISF26_20285), as in step 4 of module M00018.
(7) O-Phospho-L-homoserine <=> L-Cystathionine. Reaction R13363. No gene is listed for this step.
(8) L-Cystathionine <=> L-Homocysteine. Reaction R01286. No gene is listed for this step.
(9) L-Homocysteine <=> L-Methionine. 5-Methyltetrahydrofolate + L-Homocysteine <=> Tetrahydrofolate + L-Methionine (R00946, EC 2.1.1.13). Catalysed by 5-methyltetrahydrofolate--homocysteine methyltransferase: metH (ISF26_21360).

## Shikimate pathway, phosphoenolpyruvate + erythrose-4P => chorismate (module M00022, partly present)
(1) Phosphoenolpyruvate + D-Erythrose 4-phosphate <=> 2-Dehydro-3-deoxy-D-arabino-heptonate 7-phosphate. Phosphoenolpyruvate + D-Erythrose 4-phosphate + H2O <=> 2-Dehydro-3-deoxy-D-arabino-heptonate 7-phosphate + Orthophosphate (R01826, EC 2.5.1.54). Catalysed by 3-deoxy-7-phosphoheptulonate synthase: ISF26_11470; 3-deoxy-7-phosphoheptulonate synthase: aroF (ISF26_06235), aroF (ISF26_19125).
(2) 2-Dehydro-3-deoxy-D-arabino-heptonate 7-phosphate <=> 3-Dehydroquinate. 2-Dehydro-3-deoxy-D-arabino-heptonate 7-phosphate <=> 3-Dehydroquinate + Orthophosphate (R03083, EC 4.2.3.4). Catalysed by 3-dehydroquinate synthase: ISF26_22990.
(3) 3-Dehydroquinate <=> 3-Dehydroshikimate. 3-Dehydroquinate <=> 3-Dehydroshikimate + H2O (R03084, EC 4.2.1.10). Catalysed by 3-dehydroquinate dehydratase II: aroQ (ISF26_09775).
(4) 3-Dehydroshikimate <=> Shikimate. Reaction R02413. No gene is listed for this step.
(5) Shikimate <=> Shikimate 3-phosphate. ATP + Shikimate <=> ADP + Shikimate 3-phosphate (R02412, EC 2.7.1.71). Catalysed by shikimate kinase: ISF26_05575.
(6) Shikimate 3-phosphate <=> 5-O-(1-Carboxyvinyl)-3-phosphoshikimate. Phosphoenolpyruvate + Shikimate 3-phosphate <=> Orthophosphate + 5-O-(1-Carboxyvinyl)-3-phosphoshikimate (R03460, EC 2.5.1.19). Catalysed by 3-phosphoshikimate 1-carboxyvinyltransferase: aroA (ISF26_11040).
(7) 5-O-(1-Carboxyvinyl)-3-phosphoshikimate <=> Chorismate. 5-O-(1-Carboxyvinyl)-3-phosphoshikimate <=> Chorismate + Orthophosphate (R01714, EC 4.2.3.5). Catalysed by chorismate synthase: aroC (ISF26_15675).

## De novo pyrimidine biosynthesis, glutamine (+ PRPP) => UMP (module M00051, partly present)
(1) L-Glutamine <=> Carbamoyl phosphate. Reaction R00575 (carB, carA, ISF26_24430), as in step 2 of module M00978.
(2) Carbamoyl phosphate <=> N-Carbamoyl-L-aspartate. Carbamoyl phosphate + L-Aspartate <=> Orthophosphate + N-Carbamoyl-L-aspartate (R01397, EC 2.1.3.2). Catalysed by aspartate carbamoyltransferase catalytic subunit: ISF26_15485.
(3) N-Carbamoyl-L-aspartate <=> (S)-Dihydroorotate. (S)-Dihydroorotate + H2O <=> N-Carbamoyl-L-aspartate (R01993, EC 3.5.2.3). Catalysed by dihydroorotase: ISF26_06840, ISF26_18290.
(4) (S)-Dihydroorotate <=> Orotate. (S)-Dihydroorotate + Quinone <=> Orotate + Hydroquinone (R01868, EC 1.3.5.2). Catalysed by dihydroorotate dehydrogenase: ISF26_14220.
(5) Orotate + 5-Phospho-alpha-D-ribose 1-diphosphate <=> Orotidine 5'-phosphate. Orotidine 5'-phosphate + Diphosphate <=> Orotate + 5-Phospho-alpha-D-ribose 1-diphosphate (R01870, EC 2.4.2.10). Catalysed by orotate phosphoribosyltransferase: pyrE (ISF26_19735); uridine monophosphate synthetase: ISF26_10795.
(6) Orotidine 5'-phosphate <=> UMP. Orotidine 5'-phosphate <=> UMP + CO2 (R00965, EC 4.1.1.23). Catalysed by orotidine-5'-phosphate decarboxylase: pyrF (ISF26_04445); uridine monophosphate synthetase: ISF26_10795.

## Pyrimidine deoxyribonucleotide biosynthesis, UDP => dTTP (module M00938, partly present)
(1) UDP <=> dUDP. Reaction R02018 (ISF26_03915), as in step 7 of module M00053.
(2) dUDP <=> dUTP. Reaction R02331 (ndk), as in step 8 of module M00053.
(3) dUTP <=> dUMP. dUTP + H2O <=> dUMP + Diphosphate (R02100, EC 3.6.1.23). Catalysed by dUTP diphosphatase: dut (ISF26_21645).
(4) dUMP <=> dTMP. 5,10-Methylenetetrahydrofolate + dUMP + NADPH + H+ <=> Tetrahydrofolate + dTMP + NADP+ (R06613, EC 2.1.1.148). Catalysed by thymidylate synthase (FAD): ISF26_22650.
(5) dTMP <=> dTDP. ATP + dTMP <=> ADP + dTDP (R02094, EC 2.7.4.9). Catalysed by dTMP kinase: ISF26_17715.
(6) dTDP <=> dTTP. ATP + dTDP <=> ADP + dTTP (R02093, EC 2.7.4.6). Catalysed by nucleoside-diphosphate kinase: ndk.

## Thiamine biosynthesis, prokaryotes, AIR (+ DXP/glycine) => TMP/TPP (module M00895, partly present)
(1) Sulfur-carrier protein <=> Adenylyl-[sulfur-carrier protein]. Reaction R07459. No gene is listed for this step.
(2) Adenylyl-[sulfur-carrier protein] <=> Thiocarboxy-[sulfur-carrier protein]. Reaction R07461. No gene is listed for this step.
(3) New starting compound: Glycine <=> Iminoglycine. Glycine + Oxygen <=> Iminoglycine + Hydrogen peroxide (R07463, EC 1.4.3.19). Catalysed by glycine oxidase: thiO (ISF26_11240).
(4) 1-Deoxy-D-xylulose 5-phosphate + Iminoglycine + Thiocarboxy-[sulfur-carrier protein] <=> 2-[(2R,5Z)-2-Carboxy-4-methylthiazol-5(2H)-ylidene]ethyl phosphate. 1-Deoxy-D-xylulose 5-phosphate + Iminoglycine + Thiocarboxy-[sulfur-carrier protein] <=> 2-[(2R,5Z)-2-Carboxy-4-methylthiazol-5(2H)-ylidene]ethyl phosphate + Sulfur-carrier protein + 2 H2O (R10247, EC 2.8.1.10). Catalysed by thiazole synthase: ISF26_08485.
(5) 2-[(2R,5Z)-2-Carboxy-4-methylthiazol-5(2H)-ylidene]ethyl phosphate <=> 2-(2-Carboxy-4-methylthiazol-5-yl)ethyl phosphate. Reaction R09977. No gene is listed for this step.
(6) New starting compound: Aminoimidazole ribotide <=> 4-Amino-2-methyl-5-(phosphooxymethyl)pyrimidine. Aminoimidazole ribotide + S-Adenosyl-L-methionine <=> 4-Amino-2-methyl-5-(phosphooxymethyl)pyrimidine + 5'-Deoxyadenosine + L-Methionine + Formate + CO (R03472, EC 4.1.99.17). Catalysed by phosphomethylpyrimidine synthase: thiC (ISF26_17380).
(7) 4-Amino-2-methyl-5-(phosphooxymethyl)pyrimidine <=> 4-Amino-5-hydroxymethyl-2-methylpyrimidine diphosphate. ATP + 4-Amino-2-methyl-5-(phosphooxymethyl)pyrimidine <=> ADP + 4-Amino-5-hydroxymethyl-2-methylpyrimidine diphosphate (R04509, EC 2.7.4.7). Catalysed by hydroxymethylpyrimidine/phosphomethylpyrimidine kinase: thiD (ISF26_06390).
(8) 4-Amino-5-hydroxymethyl-2-methylpyrimidine diphosphate + 2-(2-Carboxy-4-methylthiazol-5-yl)ethyl phosphate <=> Thiamin monophosphate. 4-Amino-5-hydroxymethyl-2-methylpyrimidine diphosphate + 2-(2-Carboxy-4-methylthiazol-5-yl)ethyl phosphate <=> Thiamin monophosphate + Diphosphate + CO2 (R10712, EC 2.5.1.3). Catalysed by thiamine-phosphate pyrophosphorylase: ISF26_20045.
(9) Thiamin monophosphate <=> Thiamin diphosphate. ATP + Thiamin monophosphate <=> ADP + Thiamin diphosphate (R00617, EC 2.7.4.16). Catalysed by thiamine-monophosphate kinase: thiL (ISF26_20815).

## UDP-MurNAc biosynthesis, Fru-6P => UDP-MurNAc (module M00995, partly present)
(1) D-Fructose 6-phosphate <=> D-Glucosamine 6-phosphate. L-Glutamine + D-Fructose 6-phosphate <=> L-Glutamate + D-Glucosamine 6-phosphate (R00768, EC 2.6.1.16). Catalysed by glutamine---fructose-6-phosphate transaminase (isomerizing): glmS (ISF26_10220).
(2) D-Glucosamine 6-phosphate <=> alpha-D-Glucosamine 1-phosphate. Reaction R02060. No gene is listed for this step.
(3) alpha-D-Glucosamine 1-phosphate <=> N-Acetyl-alpha-D-glucosamine 1-phosphate. Acetyl-CoA + alpha-D-Glucosamine 1-phosphate <=> CoA + N-Acetyl-alpha-D-glucosamine 1-phosphate (R05332, EC 2.3.1.157). Catalysed by bifunctional UDP-N-acetylglucosamine pyrophosphorylase / glucosamine-1-phosphate N-acetyltransferase: glmU (ISF26_04110).
(4) N-Acetyl-alpha-D-glucosamine 1-phosphate <=> UDP-N-acetyl-alpha-D-glucosamine. UTP + N-Acetyl-alpha-D-glucosamine 1-phosphate <=> Diphosphate + UDP-N-acetyl-alpha-D-glucosamine (R00416, EC 2.7.7.23). Catalysed by bifunctional UDP-N-acetylglucosamine pyrophosphorylase / glucosamine-1-phosphate N-acetyltransferase: glmU.
(5) UDP-N-acetyl-alpha-D-glucosamine <=> UDP-N-acetyl-3-(1-carboxyvinyl)-D-glucosamine. Phosphoenolpyruvate + UDP-N-acetyl-alpha-D-glucosamine <=> UDP-N-acetyl-3-(1-carboxyvinyl)-D-glucosamine + Orthophosphate (R00660, EC 2.5.1.7). Catalysed by UDP-N-acetylglucosamine 1-carboxyvinyltransferase: murA (ISF26_07440).
(6) UDP-N-acetyl-3-(1-carboxyvinyl)-D-glucosamine <=> UDP-N-acetylmuramate. UDP-N-acetylmuramate + NAD+ <=> UDP-N-acetyl-3-(1-carboxyvinyl)-D-glucosamine + NADH + H+ (R03191, EC 1.3.1.98). Catalysed by UDP-N-acetylmuramate dehydrogenase: murB (ISF26_22670). Alternatively: UDP-N-acetylmuramate + NADP+ <=> UDP-N-acetyl-3-(1-carboxyvinyl)-D-glucosamine + NADPH + H+ (R03192, EC 1.3.1.98). Catalysed by UDP-N-acetylmuramate dehydrogenase: murB.

## Adenine ribonucleotide degradation, AMP => Urate (module M00958, partly present)
(1) AMP <=> IMP. Reaction R00181. No gene is listed for this step.
(2) IMP <=> Inosine. IMP + H2O <=> Inosine + Orthophosphate (R01126, EC 3.1.3.5). Catalysed by 5'/3'-nucleotidase: surE (ISF26_04105); 5'-nucleotidase / UDP-sugar diphosphatase: ISF26_11795.
(3) From the substrate of step 1: AMP <=> Adenosine. AMP + H2O <=> Adenosine + Orthophosphate (R00183, EC 3.1.3.5). Catalysed by 5'/3'-nucleotidase: surE; 5'-nucleotidase / UDP-sugar diphosphatase: ISF26_11795.
(4) Adenosine <=> Inosine. Adenosine + H2O <=> Inosine + Ammonia (R01560, EC 3.5.4.4). Catalysed by adenosine deaminase: ISF26_07350; purine-nucleoside/S-methyl-5'-thioadenosine phosphorylase / adenosine deaminase: pgeF (ISF26_07170).
